Reactions with no subsystem in Saccharomyces cerevisiae S288C (part 6 of 20)
Subsystem of ecYeastGEM_LpH (SysBioChalmers/workshops), a genome-scale metabolic model of Saccharomyces cerevisiae S288C. It holds 4272 reactions and 1137 genes.

1199. [1,4-(N-Acetyl-beta-D-glucosaminyl)]n glycanohydrolase (reversible) (No1)
   0.00021368 prot_Q06350 + pmet_r_4331_REV => chitin + H2O  (cytoplasm)
   Genes: CTS2 [YDR371W]

1200. [1,4-(N-Acetyl-beta-D-glucosaminyl)]n glycanohydrolase (arm)
   chitin + H2O => pmet_r_4331  (cytoplasm)
   Genes: CTS2 [YDR371W] or CTS1 [YLR286C]

1201. [1,4-(N-Acetyl-beta-D-glucosaminyl)]n glycanohydrolase (No1)
   pmet_r_4331 + 3.3283e-06 prot_Q06350 => N-Acetyl-D-glucosamine  (cytoplasm)
   Genes: CTS2 [YDR371W]

1202. [1,4-(N-Acetyl-beta-D-glucosaminyl)]n glycanohydrolase (reversible) (No2)
   0.00021368 prot_P29029 + pmet_r_4331_REV => chitin + H2O  (cytoplasm)
   Genes: CTS1 [YLR286C]

1203. prot_P29509_exchange
   => prot_P29509  (cytoplasm)
   Genes: TRR1 [YDR353W]

1204. prot_P29704_exchange
   => prot_P29704  (cytoplasm)
   Genes: ERG9 [YHR190W]

1205. prot_P29952_exchange
   => prot_P29952  (cytoplasm)
   Genes: PMI40 [YER003C]

1206. prot_P30624_exchange
   => prot_P30624  (cytoplasm)
   Genes: FAA1 [YOR317W]

1207. prot_P30902_exchange
   => prot_P30902  (cytoplasm)
   Genes: ATP7 [YKL016C]

1208. prot_P30952_exchange
   => prot_P30952  (cytoplasm)
   Genes: MLS1 [YNL117W]

1209. prot_P31116_exchange
   => prot_P31116  (cytoplasm)
   Genes: HOM6 [YJR139C]

1210. prot_P31373_exchange
   => prot_P31373  (cytoplasm)
   Genes: CYS3 [YAL012W]

1211. prot_P31382_exchange
   => prot_P31382  (cytoplasm)
   Genes: PMT2 [YAL023C]

1212. prot_P31412_exchange
   => prot_P31412  (cytoplasm)
   Genes: VMA5 [YKL080W]

1213. prot_P31688_exchange
   => prot_P31688  (cytoplasm)
   Genes: TPS2 [YDR074W]

1214. prot_P32179_exchange
   => prot_P32179  (cytoplasm)
   Genes: MET22 [YOL064C]

1215. prot_P32191_exchange
   => prot_P32191  (cytoplasm)
   Genes: GUT2 [YIL155C]

1216. prot_P32263_exchange
   => prot_P32263  (cytoplasm)
   Genes: PRO3 [YER023W]

1217. prot_P32264_exchange
   => prot_P32264  (cytoplasm)
   Genes: PRO1 [YDR300C]

1218. prot_P32288_exchange
   => prot_P32288  (cytoplasm)
   Genes: GLN1 [YPR035W]

1219. prot_P32316_exchange
   => prot_P32316  (cytoplasm)
   Genes: ACH1 [YBL015W]

1220. prot_P32340_exchange
   => prot_P32340  (cytoplasm)
   Genes: NDI1 [YML120C]

1221. NADH:ubiquinone oxidoreductase (No1)
   H+ [mitochondrion] + NADH [mitochondrion] + ubiquinone-6 [mitochondrion] + 5.5556e-07 prot_P32340 [cytoplasm] => NAD [mitochondrion] + ubiquinol-6 [mitochondrion]
   Genes: NDI1 [YML120C]

1222. prot_P32352_exchange
   => prot_P32352  (cytoplasm)
   Genes: ERG2 [YMR202W]

1223. prot_P32356_exchange
   => prot_P32356  (cytoplasm)
   Genes: NTH1 [YDR001C]

1224. prot_P32366_exchange
   => prot_P32366  (cytoplasm)
   Genes: VMA6 [YLR447C]

1225. prot_P32368_exchange
   => prot_P32368  (cytoplasm)
   Genes: SAC1 [YKL212W]

1226. prot_P32377_exchange
   => prot_P32377  (cytoplasm)
   Genes: MVD1 [YNR043W]

1227. prot_P32419_exchange
   => prot_P32419  (cytoplasm)
   Genes: MDH3 [YDL078C]

1228. prot_P32449_exchange
   => prot_P32449  (cytoplasm)
   Genes: ARO4 [YBR249C]

1229. prot_P32469_exchange
   => prot_P32469  (cytoplasm)
   Genes: DPH5 [YLR172C]

1230. prot_P32473_exchange
   => prot_P32473  (cytoplasm)
   Genes: PDB1 [YBR221C]

1231. prot_P32476_exchange
   => prot_P32476  (cytoplasm)
   Genes: ERG1 [YGR175C]

1232. prot_P32477_exchange
   => prot_P32477  (cytoplasm)
   Genes: GSH1 [YJL101C]

1233. prot_P32563_exchange
   => prot_P32563  (cytoplasm)
   Genes: VPH1 [YOR270C]

1234. prot_P32573_exchange
   => prot_P32573  (cytoplasm)
   Genes: SPS19 [YNL202W]

1235. prot_P32582_exchange
   => prot_P32582  (cytoplasm)
   Genes: CYS4 [YGR155W]

1236. prot_P32610_exchange
   => prot_P32610  (cytoplasm)
   Genes: VMA8 [YEL051W]

1237. prot_P32614_exchange
   => prot_P32614  (cytoplasm)
   Genes: FRD1 [YEL047C]

1238. prot_P32642_exchange
   => prot_P32642  (cytoplasm)
   Genes: GRX4 [YER174C]

1239. prot_P32643_exchange
   => prot_P32643  (cytoplasm)
   Genes: TMT1 [YER175C]

1240. prot_P32771_exchange
   => prot_P32771  (cytoplasm)
   Genes: SFA1 [YDL168W]

1241. prot_P32796_exchange
   => prot_P32796  (cytoplasm)
   Genes: CAT2 [YML042W]

1242. prot_P32799_exchange
   => prot_P32799  (cytoplasm)
   Genes: COX13 [YGL191W]

1243. prot_P32861_exchange
   => prot_P32861  (cytoplasm)
   Genes: UGP1 [YKL035W]

1244. prot_P32891_exchange
   => prot_P32891  (cytoplasm)
   Genes: DLD1 [YDL174C]

1245. prot_P33315_exchange
   => prot_P33315  (cytoplasm)
   Genes: TKL2 [YBR117C]

1246. prot_P33317_exchange
   => prot_P33317  (cytoplasm)
   Genes: DUT1 [YBR252W]

1247. prot_P33327_exchange
   => prot_P33327  (cytoplasm)
   Genes: GDH2 [YDL215C]

1248. prot_P33330_exchange
   => prot_P33330  (cytoplasm)
   Genes: SER1 [YOR184W]

1249. prot_P33333_exchange
   => prot_P33333  (cytoplasm)
   Genes: SLC1 [YDL052C]

1250. prot_P33401_exchange
   => prot_P33401  (cytoplasm)
   Genes: PGM1 [YKL127W]

1251. prot_P33421_exchange
   => prot_P33421  (cytoplasm)
   Genes: SDH3 [YKL141W]

1252. prot_P33734_exchange
   => prot_P33734  (cytoplasm)
   Genes: HIS7 [YBR248C]

1253. prot_P34227_exchange
   => prot_P34227  (cytoplasm)
   Genes: PRX1 [YBL064C]

1254. prot_P35172_exchange
   => prot_P35172  (cytoplasm)
   Genes: NTH2 [YBR001C]

1255. prot_P36010_exchange
   => prot_P36010  (cytoplasm)
   Genes: YNK1 [YKL067W]

1256. prot_P36013_exchange
   => prot_P36013  (cytoplasm)
   Genes: MAE1 [YKL029C]

1257. prot_P36051_exchange
   => prot_P36051  (cytoplasm)
   Genes: MCD4 [YKL165C]

1258. prot_P36060_exchange
   => prot_P36060  (cytoplasm)
   Genes: MCR1 [YKL150W]

1259. NADH-cytochrome b5 reductase 1 (EC 1.6.2.2) (Microsomal cytochrome b reductase) (P35) (No2)
   pmet_r_4197 [mitochondrion] + 2.5253e-07 prot_P36060 [cytoplasm] => H+ [mitochondrion] + NAD [mitochondrion] + 2 Ferrocytochrome b5 [mitochondrion]
   Genes: MCR1 [YKL150W]

1260. NADH-cytochrome b5 reductase 1 (EC 1.6.2.2) (Microsomal cytochrome b reductase) (P35) (reversible) (arm)
   H+ + NAD + 2 Ferrocytochrome b5 => pmet_r_4197_REV  (mitochondrion)
   Genes: CBR1 [YIL043C] or MCR1 [YKL150W] or PGA3 [YML125C]

1261. NADH-cytochrome b5 reductase 1 (EC 1.6.2.2) (Microsomal cytochrome b reductase) (P35) (reversible) (No1)
   9.2593e-07 prot_P38626 [cytoplasm] + pmet_r_4197_REV [mitochondrion] => NADH [mitochondrion] + 2 Ferricytochrome b5 [mitochondrion]
   Genes: CBR1 [YIL043C]

1262. NADH-cytochrome b5 reductase 1 (EC 1.6.2.2) (Microsomal cytochrome b reductase) (P35) (arm)
   NADH + 2 Ferricytochrome b5 => pmet_r_4197  (mitochondrion)
   Genes: CBR1 [YIL043C] or MCR1 [YKL150W] or PGA3 [YML125C]

1263. NADH-cytochrome b5 reductase 1 (EC 1.6.2.2) (Microsomal cytochrome b reductase) (P35) (No1)
   2.5253e-07 prot_P38626 [cytoplasm] + pmet_r_4197 [mitochondrion] => H+ [mitochondrion] + NAD [mitochondrion] + 2 Ferrocytochrome b5 [mitochondrion]
   Genes: CBR1 [YIL043C]

1264. NADH-cytochrome b5 reductase 1 (EC 1.6.2.2) (Microsomal cytochrome b reductase) (P35) (No3)
   2.5253e-07 prot_Q12746 [cytoplasm] + pmet_r_4197 [mitochondrion] => H+ [mitochondrion] + NAD [mitochondrion] + 2 Ferrocytochrome b5 [mitochondrion]
   Genes: PGA3 [YML125C]

1265. NADH-cytochrome b5 reductase 1 (EC 1.6.2.2) (Microsomal cytochrome b reductase) (P35) (reversible) (No2)
   9.2593e-07 prot_P36060 [cytoplasm] + pmet_r_4197_REV [mitochondrion] => NADH [mitochondrion] + 2 Ferricytochrome b5 [mitochondrion]
   Genes: MCR1 [YKL150W]

1266. NADH-cytochrome b5 reductase 1 (EC 1.6.2.2) (Microsomal cytochrome b reductase) (P35) (reversible) (No3)
   9.2593e-07 prot_Q12746 [cytoplasm] + pmet_r_4197_REV [mitochondrion] => NADH [mitochondrion] + 2 Ferricytochrome b5 [mitochondrion]
   Genes: PGA3 [YML125C]

1267. prot_P36088_exchange
   => prot_P36088  (cytoplasm)
   Genes: YKL069W

1268. prot_P36136_exchange
   => prot_P36136  (cytoplasm)
   Genes: SHB17 [YKR043C]

1269. prot_P36148_exchange
   => prot_P36148  (cytoplasm)
   Genes: GPT2 [YKR067W]

1270. prot_P36150_exchange
   => prot_P36150  (cytoplasm)
   Genes: MET1 [YKR069W]

1271. prot_P36421_exchange
   => prot_P36421  (cytoplasm)
   Genes: TYS1 [YGR185C]

1272. prot_P37012_exchange
   => prot_P37012  (cytoplasm)
   Genes: PGM2 [YMR105C]

1273. prot_P37254_exchange
   => prot_P37254  (cytoplasm)
   Genes: ABZ1 [YNR033W]

1274. prot_P37291_exchange
   => prot_P37291  (cytoplasm)
   Genes: SHM2 [YLR058C]

1275. prot_P37292_exchange
   => prot_P37292  (cytoplasm)
   Genes: SHM1 [YBR263W]

1276. prot_P37298_exchange
   => prot_P37298  (cytoplasm)
   Genes: SDH4 [YDR178W]

1277. prot_P37299_exchange
   => prot_P37299  (cytoplasm)
   Genes: QCR10 [YHR001W-A]

1278. prot_P37303_exchange
   => prot_P37303  (cytoplasm)
   Genes: GLY1 [YEL046C]

1279. prot_P38009_exchange
   => prot_P38009  (cytoplasm)
   Genes: ADE17 [YMR120C]

1280. prot_P38013_exchange
   => prot_P38013  (cytoplasm)
   Genes: AHP1 [YLR109W]

1281. prot_P38063_exchange
   => prot_P38063  (cytoplasm)
   Genes: PRS4 [YBL068W]

1282. prot_P38067_exchange
   => prot_P38067  (cytoplasm)
   Genes: UGA2 [YBR006W]

1283. prot_P38074_exchange
   => prot_P38074  (cytoplasm)
   Genes: HMT1 [YBR034C]

1284. prot_P38075_exchange
   => prot_P38075  (cytoplasm)
   Genes: PDX3 [YBR035C]

1285. prot_P38077_exchange
   => prot_P38077  (cytoplasm)
   Genes: ATP3 [YBR039W]

1286. prot_P38088_exchange
   => prot_P38088  (cytoplasm)
   Genes: GRS1 [YBR121C]

1287. prot_P38113_exchange
   => prot_P38113  (cytoplasm)
   Genes: ADH5 [YBR145W]

1288. prot_P38115_exchange
   => prot_P38115  (cytoplasm)
   Genes: ARA1 [YBR149W]

1289. prot_P38137_exchange
   => prot_P38137  (cytoplasm)
   Genes: PCS60 [YBR222C]

1290. oxalate:CoA ligase (AMP-forming) (No1)
   ATP [peroxisome] + CoA [peroxisome] + Oxalate [peroxisome] + 4.6296e-06 prot_P38137 [cytoplasm] => AMP [peroxisome] + diphosphate [peroxisome] + Oxalyl-CoA [peroxisome]
   Genes: PCS60 [YBR222C]

1291. oxalate:CoA ligase (AMP-forming) (reversible) (No1)
   AMP [peroxisome] + diphosphate [peroxisome] + Oxalyl-CoA [peroxisome] + 3.5162e-06 prot_P38137 [cytoplasm] => ATP [peroxisome] + CoA [peroxisome] + Oxalate [peroxisome]
   Genes: PCS60 [YBR222C]

1292. prot_P38145_exchange
   => prot_P38145  (cytoplasm)
   Genes: RIB5 [YBR256C]

1293. prot_P38158_exchange
   => prot_P38158  (cytoplasm)
   Genes: MAL32 [YBR299W]

1294. prot_P38174_exchange
   => prot_P38174  (cytoplasm)
   Genes: MAP2 [YBL091C]

1295. prot_P38221_exchange
   => prot_P38221  (cytoplasm)
   Genes: CDS1 [YBR029C]

1296. prot_P38230_exchange
   => prot_P38230  (cytoplasm)
   Genes: ZTA1 [YBR046C]

1297. prot_P38426_exchange
   => prot_P38426  (cytoplasm)
   Genes: TPS3 [YMR261C]

1298. prot_P38427_exchange
   => prot_P38427  (cytoplasm)
   Genes: TSL1 [YML100W]

1299. prot_P38620_exchange
   => prot_P38620  (cytoplasm)
   Genes: PRS2 [YER099C]

1300. prot_P38625_exchange
   => prot_P38625  (cytoplasm)
   Genes: GUA1 [YMR217W]

1301. prot_P38626_exchange
   => prot_P38626  (cytoplasm)
   Genes: CBR1 [YIL043C]

1302. NADH:ferricytochrome-b5 oxidoreductase (No1)
   pmet_r_4196 [endoplasmic reticulum] + 2.5253e-07 prot_P38626 [cytoplasm] => H+ [endoplasmic reticulum] + NAD [endoplasmic reticulum] + 2 Ferrocytochrome b5 [endoplasmic reticulum]
   Genes: CBR1 [YIL043C]

1303. NADH:ferricytochrome-b5 oxidoreductase (reversible) (arm)
   H+ + NAD + 2 Ferrocytochrome b5 => pmet_r_4196_REV  (endoplasmic reticulum)
   Genes: CBR1 [YIL043C] or PGA3 [YML125C]

1304. NADH:ferricytochrome-b5 oxidoreductase (reversible) (No1)
   9.2593e-07 prot_P38626 [cytoplasm] + pmet_r_4196_REV [endoplasmic reticulum] => NADH [endoplasmic reticulum] + 2 Ferricytochrome b5 [endoplasmic reticulum]
   Genes: CBR1 [YIL043C]

1305. NADH:ferricytochrome-b5 oxidoreductase (arm)
   NADH + 2 Ferricytochrome b5 => pmet_r_4196  (endoplasmic reticulum)
   Genes: CBR1 [YIL043C] or PGA3 [YML125C]

1306. NADH:ferricytochrome-b5 oxidoreductase (No2)
   pmet_r_4196 [endoplasmic reticulum] + 2.5253e-07 prot_Q12746 [cytoplasm] => H+ [endoplasmic reticulum] + NAD [endoplasmic reticulum] + 2 Ferrocytochrome b5 [endoplasmic reticulum]
   Genes: PGA3 [YML125C]

1307. NADH:ferricytochrome-b5 oxidoreductase (reversible) (No2)
   9.2593e-07 prot_Q12746 [cytoplasm] + pmet_r_4196_REV [endoplasmic reticulum] => NADH [endoplasmic reticulum] + 2 Ferricytochrome b5 [endoplasmic reticulum]
   Genes: PGA3 [YML125C]

1308. prot_P38627_exchange
   => prot_P38627  (cytoplasm)
   Genes: URA8 [YJR103W]

1309. prot_P38628_exchange
   => prot_P38628  (cytoplasm)
   Genes: PCM1 [YEL058W]

1310. prot_P38689_exchange
   => prot_P38689  (cytoplasm)
   Genes: PRS3 [YHL011C]

1311. prot_P38707_exchange
   => prot_P38707  (cytoplasm)
   Genes: DED81 [YHR019C]

1312. prot_P38708_exchange
   => prot_P38708  (cytoplasm)
   Genes: YHR020W

1313. prot_P38714_exchange
   => prot_P38714  (cytoplasm)
   Genes: MSR1 [YHR091C]

1314. prot_P38715_exchange
   => prot_P38715  (cytoplasm)
   Genes: GRE3 [YHR104W]

1315. prot_P38720_exchange
   => prot_P38720  (cytoplasm)
   Genes: GND1 [YHR183W]

1316. prot_P38787_exchange
   => prot_P38787  (cytoplasm)
   Genes: PAN5 [YHR063C]

1317. prot_P38791_exchange
   => prot_P38791  (cytoplasm)
   Genes: DYS1 [YHR068W]

1318. deoxyhypusine synthase, cytosolic/mitochondrial (No1)
   H2O [cytoplasm] + spermidine [cytoplasm] + ubiquinone-6 [mitochondrion] + 0.018519 prot_P38791 [cytoplasm] => 4-aminobutanal [cytoplasm] + trimethylenediamine [cytoplasm] + ubiquinol-6 [mitochondrion]
   Genes: DYS1 [YHR068W]

1319. prot_P38816_exchange
   => prot_P38816  (cytoplasm)
   Genes: TRR2 [YHR106W]

1320. prot_P38824_exchange
   => prot_P38824  (cytoplasm)
   Genes: COX23 [YHR116W]

1321. prot_P38840_exchange
   => prot_P38840  (cytoplasm)
   Genes: ARO9 [YHR137W]

1322. prot_P38858_exchange
   => prot_P38858  (cytoplasm)
   Genes: SOL3 [YHR163W]

1323. prot_P38891_exchange
   => prot_P38891  (cytoplasm)
   Genes: BAT1 [YHR208W]

1324. prot_P38972_exchange
   => prot_P38972  (cytoplasm)
   Genes: ADE6 [YGR061C]

1325. prot_P38986_exchange
   => prot_P38986  (cytoplasm)
   Genes: ASP1 [YDR321W]

1326. prot_P38992_exchange
   => prot_P38992  (cytoplasm)
   Genes: SUR2 [YDR297W]

1327. prot_P38993_exchange
   => prot_P38993  (cytoplasm)
   Genes: FET3 [YMR058W]

1328. prot_P38998_exchange
   => prot_P38998  (cytoplasm)
   Genes: LYS1 [YIR034C]

1329. prot_P38999_exchange
   => prot_P38999  (cytoplasm)
   Genes: LYS9 [YNR050C]

1330. prot_P39105_exchange
   => prot_P39105  (cytoplasm)
   Genes: PLB1 [YMR008C]

1331. prot_P39518_exchange
   => prot_P39518  (cytoplasm)
   Genes: FAA2 [YER015W]

1332. prot_P39522_exchange
   => prot_P39522  (cytoplasm)
   Genes: ILV3 [YJR016C]

1333. prot_P39533_exchange
   => prot_P39533  (cytoplasm)
   Genes: ACO2 [YJL200C]

1334. prot_P39676_exchange
   => prot_P39676  (cytoplasm)
   Genes: YHB1 [YGR234W]

1335. nitric oxide, NADPH2:oxygen oxidoreductase (No1)
   NADH + 2 oxygen + 2 nitric oxide + 3.3467e-06 prot_P39676 => H+ + NAD + 2 nitrate  (cytoplasm)
   Genes: YHB1 [YGR234W]

1336. Flavohemoprotein (EC 1.14.12.17) (Flavohemoglobin) (Hemoglobin-like protein) (Nitric oxide dioxygenase) (NO oxygenase) (NOD) (No1)
   NADPH + 2 oxygen + 2 nitric oxide + 4.1459e-07 prot_P39676 => H+ + NADP(+) + 2 nitrate  (cytoplasm)
   Genes: YHB1 [YGR234W]

1337. prot_P39683_exchange
   => prot_P39683  (cytoplasm)
   Genes: NPT1 [YOR209C]

1338. prot_P39692_exchange
   => prot_P39692  (cytoplasm)
   Genes: MET10 [YFR030W]

1339. prot_P39708_exchange
   => prot_P39708  (cytoplasm)
   Genes: GDH3 [YAL062W]

1340. prot_P39726_exchange
   => prot_P39726  (cytoplasm)
   Genes: GCV3 [YAL044C]

1341. prot_P39730_exchange
   => prot_P39730  (cytoplasm)
   Genes: FUN12 [YAL035W]

1342. prot_P39954_exchange
   => prot_P39954  (cytoplasm)
   Genes: SAH1 [YER043C]

1343. prot_P39965_exchange
   => prot_P39965  (cytoplasm)
   Genes: AIM10 [YER087W]

1344. L-proline:tRNA(Pro) ligase (AMP-forming) (No1)
   ATP [mitochondrion] + L-proline [mitochondrion] + tRNA(Pro) [mitochondrion] + 4.9603e-05 prot_P39965 [cytoplasm] => AMP [mitochondrion] + diphosphate [mitochondrion] + Pro-tRNA(Pro) [mitochondrion]
   Genes: AIM10 [YER087W]

1345. prot_P39976_exchange
   => prot_P39976  (cytoplasm)
   Genes: DLD3 [YEL071W]

1346. prot_P40011_exchange
   => prot_P40011  (cytoplasm)
   Genes: YER010C

1347. prot_P40017_exchange
   => prot_P40017  (cytoplasm)
   Genes: YAT2 [YER024W]

1348. prot_P40029_exchange
   => prot_P40029  (cytoplasm)
   Genes: MXR1 [YER042W]

1349. prot_P40047_exchange
   => prot_P40047  (cytoplasm)
   Genes: ALD5 [YER073W]

1350. prot_P40054_exchange
   => prot_P40054  (cytoplasm)
   Genes: SER3 [YER081W]

1351. prot_P40106_exchange
   => prot_P40106  (cytoplasm)
   Genes: GPP2 [YER062C]

1352. glycerol-1-phosphate phosphohydrolase (No2)
   2.489e-05 prot_P40106 + pmet_r_4435 => glycerol + phosphate  (cytoplasm)
   Genes: GPP2 [YER062C]

1353. glycerol transport via channel
   glycerol [cytoplasm] => glycerol [extracellular]
   Genes: AQY3 [YFL054C] or FPS1 [YLL043W]

1354. glycerol transport
   glycerol [extracellular] + H+ [extracellular] => glycerol [cytoplasm] + H+ [cytoplasm]
   Genes: STL1 [YDR536W] or GUP1 [YGL084C] or GUP2 [YPL189W]

1355. glycerol transport, lipid particle-cytoplasm (reversible)
   glycerol [cytoplasm] => glycerol [lipid particle]

1356. glycerol transport, lipid particle-cytoplasm
   glycerol [lipid particle] => glycerol [cytoplasm]

1357. prot_P40215_exchange
   => prot_P40215  (cytoplasm)
   Genes: NDE1 [YMR145C]

1358. prot_P40319_exchange
   => prot_P40319  (cytoplasm)
   Genes: ELO3 [YLR372W]

1359. prot_P40363_exchange
   => prot_P40363  (cytoplasm)
   Genes: YJL068C

1360. prot_P40471_exchange
   => prot_P40471  (cytoplasm)
   Genes: AYR1 [YIL124W]

1361. prot_P40495_exchange
   => prot_P40495  (cytoplasm)
   Genes: LYS12 [YIL094C]

1362. prot_P40506_exchange
   => prot_P40506  (cytoplasm)
   Genes: CAB2 [YIL083C]

1363. prot_P40510_exchange
   => prot_P40510  (cytoplasm)
   Genes: SER33 [YIL074C]

1364. prot_P40553_exchange
   => prot_P40553  (cytoplasm)
   Genes: DOT5 [YIL010W]

1365. prot_P40580_exchange
   => prot_P40580  (cytoplasm)
   Genes: IRC24 [YIR036C]

1366. prot_P40581_exchange
   => prot_P40581  (cytoplasm)
   Genes: HYR1 [YIR037W]

1367. prot_P40582_exchange
   => prot_P40582  (cytoplasm)
   Genes: GTT1 [YIR038C]

1368. prot_P40825_exchange
   => prot_P40825  (cytoplasm)
   Genes: ALA1 [YOR335C]

1369. prot_P40970_exchange
   => prot_P40970  (cytoplasm)
   Genes: LCB2 [YDR062W]

1370. prot_P41277_exchange
   => prot_P41277  (cytoplasm)
   Genes: GPP1 [YIL053W]

1371. glycerol-1-phosphate phosphohydrolase (No1)
   2.489e-05 prot_P41277 + pmet_r_4435 => glycerol + phosphate  (cytoplasm)
   Genes: GPP1 [YIL053W]

1372. prot_P41338_exchange
   => prot_P41338  (cytoplasm)
   Genes: ERG10 [YPL028W]

1373. prot_P41807_exchange
   => prot_P41807  (cytoplasm)
   Genes: VMA13 [YPR036W]

1374. prot_P41903_exchange
   => prot_P41903  (cytoplasm)
   Genes: TES1 [YJR019C]

1375. prot_P41911_exchange
   => prot_P41911  (cytoplasm)
   Genes: GPD2 [YOL059W]

1376. prot_P41921_exchange
   => prot_P41921  (cytoplasm)
   Genes: GLR1 [YPL091W]

1377. prot_P41939_exchange
   => prot_P41939  (cytoplasm)
   Genes: IDP2 [YLR174W]

1378. prot_P41940_exchange
   => prot_P41940  (cytoplasm)
   Genes: PSA1 [YDL055C]

1379. prot_P42826_exchange
   => prot_P42826  (cytoplasm)
   Genes: XKS1 [YGR194C]

1380. prot_P42941_exchange
   => prot_P42941  (cytoplasm)
   Genes: SER2 [YGR208W]

1381. prot_P43123_exchange
   => prot_P43123  (cytoplasm)
   Genes: QRI1 [YDL103C]

1382. prot_P43567_exchange
   => prot_P43567  (cytoplasm)
   Genes: AGX1 [YFL030W]

1383. prot_P43577_exchange
   => prot_P43577  (cytoplasm)
   Genes: GNA1 [YFL017C]

1384. prot_P43616_exchange
   => prot_P43616  (cytoplasm)
   Genes: DUG1 [YFR044C]

1385. prot_P43619_exchange
   => prot_P43619  (cytoplasm)
   Genes: BNA6 [YFR047C]

1386. prot_P43635_exchange
   => prot_P43635  (cytoplasm)
   Genes: CIT3 [YPR001W]

1387. prot_P46151_exchange
   => prot_P46151  (cytoplasm)
   Genes: MET12 [YPL023C]

1388. prot_P46367_exchange
   => prot_P46367  (cytoplasm)
   Genes: ALD4 [YOR374W]

1389. prot_P46655_exchange
   => prot_P46655  (cytoplasm)
   Genes: GUS1 [YGL245W]

1390. prot_P46681_exchange
   => prot_P46681  (cytoplasm)
   Genes: DLD2 [YDL178W]

1391. prot_P46969_exchange
   => prot_P46969  (cytoplasm)
   Genes: RPE1 [YJL121C]

1392. prot_P47039_exchange
   => prot_P47039  (cytoplasm)
   Genes: BNA3 [YJL060W]

1393. prot_P47052_exchange
   => prot_P47052  (cytoplasm)
   Genes: SDH9 [YJL045W]

1394. prot_P47081_exchange
   => prot_P47081  (cytoplasm)
   Genes: COX16 [YJL003W]

1395. prot_P47119_exchange
   => prot_P47119  (cytoplasm)
   Genes: HAM1 [YJR069C]

1396. nucleoside-triphosphate diphosphohydrolase (No1)
   H2O + ribonucleoside 5'-triphosphate + 6.1866e-07 prot_P47119 => diphosphate + H+ + ribonucleoside 5'-phosphate  (cytoplasm)
   Genes: HAM1 [YJR069C]

1397. dTTP diphosphohydrolase (No1)
   dTTP + H2O + 6.4599e-06 prot_P47119 => diphosphate + dTMP + H+  (cytoplasm)
   Genes: HAM1 [YJR069C]

1398. 5'-nucleotidase (dTMP)
   dTMP + H2O => phosphate + thymidine  (cytoplasm)

1399. thymidine kinase (ATP:thymidine)
   ATP + thymidine => ADP + dTMP + H+  (cytoplasm)

1400. thymidine transport (reversible)
   thymidine [cytoplasm] => thymidine [extracellular]

1401. thymidine transport
   thymidine [extracellular] => thymidine [cytoplasm]

1402. Inosine triphosphate pyrophosphatase (ITPase) (Inosine triphosphatase) (EC 3.6.1.9) (Hydroxylaminopurine sensitivity protein 1) (Non-canonical purine NTP pyrophosphatase) (Non-standard purine NTP pyrophosphatase) (Nucleoside-triphosphate diphosphatase) (Nucleoside-triphosphate pyrophosphatase) (NTPase) (No1)
   H2O + 2'-deoxyribonucleoside 5'-triphosphate + 6.1866e-07 prot_P47119 => diphosphate + H+ + 2'-deoxyribonucleoside 5'-phosphate  (cytoplasm)
   Genes: HAM1 [YJR069C]

1403. Inosine triphosphate pyrophosphatase (ITPase) (Inosine triphosphatase) (EC 3.6.1.9) (Hydroxylaminopurine sensitivity protein 1) (Non-canonical purine NTP pyrophosphatase) (Non-standard purine NTP pyrophosphatase) (Nucleoside-triphosphate diphosphatase) (Nucleoside-triphosphate pyrophosphatase) (NTPase) (reversible) (No1)
   diphosphate + H+ + 2'-deoxyribonucleoside 5'-phosphate + 3.5162e-06 prot_P47119 => H2O + 2'-deoxyribonucleoside 5'-triphosphate  (cytoplasm)
   Genes: HAM1 [YJR069C]

1404. prot_P47143_exchange
   => prot_P47143  (cytoplasm)
   Genes: ADO1 [YJR105W]

1405. prot_P47165_exchange
   => prot_P47165  (cytoplasm)
   Genes: XPT1 [YJR133W]

1406. xanthine phosphoribosyltransferase (No1)
   9H-xanthine + PRPP + 9.5785e-05 prot_P47165 => diphosphate + xanthosine-5-phosphate  (cytoplasm)
   Genes: XPT1 [YJR133W]

1407. 5'-nucleotidase (XMP)
   H2O + xanthosine-5-phosphate => phosphate + xanthosine  (cytoplasm)

1408. prot_P47169_exchange
   => prot_P47169  (cytoplasm)
   Genes: MET5 [YJR137C]

1409. prot_P47176_exchange
   => prot_P47176  (cytoplasm)
   Genes: BAT2 [YJR148W]

1410. prot_P47912_exchange
   => prot_P47912  (cytoplasm)
   Genes: FAA4 [YMR246W]

1411. prot_P48015_exchange
   => prot_P48015  (cytoplasm)
   Genes: GCV1 [YDR019C]

1412. prot_P48527_exchange
   => prot_P48527  (cytoplasm)
   Genes: MSY1 [YPL097W]

1413. prot_P48570_exchange
   => prot_P48570  (cytoplasm)
   Genes: LYS20 [YDL182W]

1414. prot_P49017_exchange
   => prot_P49017  (cytoplasm)
   Genes: COQ5 [YML110C]

1415. prot_P49089_exchange
   => prot_P49089  (cytoplasm)
   Genes: ASN1 [YPR145W]

1416. prot_P49090_exchange
   => prot_P49090  (cytoplasm)
   Genes: ASN2 [YGR124W]

1417. prot_P49095_exchange
   => prot_P49095  (cytoplasm)
   Genes: GCV2 [YMR189W]

1418. prot_P49367_exchange
   => prot_P49367  (cytoplasm)
   Genes: LYS4 [YDR234W]

1419. prot_P49435_exchange
   => prot_P49435  (cytoplasm)
   Genes: APT1 [YML022W]

1420. prot_P49723_exchange
   => prot_P49723  (cytoplasm)
   Genes: RNR4 [YGR180C]

1421. prot_P49954_exchange
   => prot_P49954  (cytoplasm)
   Genes: NIT3 [YLR351C]

1422. prot_P50094_exchange
   => prot_P50094  (cytoplasm)
   Genes: IMD4 [YML056C]

1423. prot_P50095_exchange
   => prot_P50095  (cytoplasm)
   Genes: IMD3 [YLR432W]

1424. prot_P50107_exchange
   => prot_P50107  (cytoplasm)
   Genes: GLO1 [YML004C]

1425. prot_P50861_exchange
   => prot_P50861  (cytoplasm)
   Genes: RIB4 [YOL143C]

1426. prot_P52489_exchange
   => prot_P52489  (cytoplasm)
   Genes: PYK2 [YOR347C]

1427. prot_P52893_exchange
   => prot_P52893  (cytoplasm)
   Genes: ALT1 [YLR089C]

1428. prot_P52910_exchange
   => prot_P52910  (cytoplasm)
   Genes: ACS2 [YLR153C]

1429. prot_P53008_exchange
   => prot_P53008  (cytoplasm)
   Genes: CWH41 [YGL027C]

1430. prot_P53045_exchange
   => prot_P53045  (cytoplasm)
   Genes: ERG25 [YGR060W]

1431. prot_P53090_exchange
   => prot_P53090  (cytoplasm)
   Genes: ARO8 [YGL202W]

1432. prot_P53095_exchange
   => prot_P53095  (cytoplasm)
   Genes: DSD1 [YGL196W]

1433. prot_P53101_exchange
   => prot_P53101  (cytoplasm)
   Genes: STR3 [YGL184C]

1434. prot_P53128_exchange
   => prot_P53128  (cytoplasm)
   Genes: MET13 [YGL125W]

1435. prot_P53184_exchange
   => prot_P53184  (cytoplasm)
   Genes: PNC1 [YGL037C]

1436. prot_P53199_exchange
   => prot_P53199  (cytoplasm)
   Genes: ERG26 [YGL001C]

1437. prot_P53228_exchange
   => prot_P53228  (cytoplasm)
   Genes: NQM1 [YGR043C]

1438. prot_P53239_exchange
   => prot_P53239  (cytoplasm)
   Genes: COX18 [YGR062C]

1439. prot_P53312_exchange
   => prot_P53312  (cytoplasm)
   Genes: LSC2 [YGR244C]

1440. prot_P53315_exchange
   => prot_P53315  (cytoplasm)
   Genes: SOL4 [YGR248W]

1441. prot_P53319_exchange
   => prot_P53319  (cytoplasm)
   Genes: GND2 [YGR256W]

1442. prot_P53598_exchange
   => prot_P53598  (cytoplasm)
   Genes: LSC1 [YOR142W]

1443. prot_P53615_exchange
   => prot_P53615  (cytoplasm)
   Genes: NCE103 [YNL036W]

1444. bicarbonate formation (No1)
   CO2 + H2O + 2.9551e-10 prot_P53615 => bicarbonate + H+  (cytoplasm)
   Genes: NCE103 [YNL036W]

1445. prot_P53629_exchange
   => prot_P53629  (cytoplasm)
   Genes: ARE2 [YNR019W]

1446. prot_P53839_exchange
   => prot_P53839  (cytoplasm)
   Genes: GOR1 [YNL274C]

1447. prot_P53852_exchange
   => prot_P53852  (cytoplasm)
   Genes: CRS1 [YNL247W]

1448. prot_P53909_exchange
   => prot_P53909  (cytoplasm)
   Genes: AAH1 [YNL141W]

1449. prot_P53982_exchange
   => prot_P53982  (cytoplasm)
   Genes: IDP3 [YNL009W]

1450. prot_P54113_exchange
   => prot_P54113  (cytoplasm)
   Genes: ADE16 [YLR028C]

1451. prot_P54115_exchange
   => prot_P54115  (cytoplasm)
   Genes: ALD6 [YPL061W]

1452. prot_P54783_exchange
   => prot_P54783  (cytoplasm)
   Genes: ALO1 [YML086C]

1453. prot_P54838_exchange
   => prot_P54838  (cytoplasm)
   Genes: DAK1 [YML070W]

1454. prot_P54839_exchange
   => prot_P54839  (cytoplasm)
   Genes: ERG13 [YML126C]

1455. prot_P54861_exchange
   => prot_P54861  (cytoplasm)
   Genes: DNM1 [YLL001W]

1456. prot_P54885_exchange
   => prot_P54885  (cytoplasm)
   Genes: PRO2 [YOR323C]

1457. prot_P61829_exchange
   => prot_P61829  (cytoplasm)
   Genes: OLI1 [Q0130]

1458. prot_P80210_exchange
   => prot_P80210  (cytoplasm)
   Genes: ADE12 [YNL220W]

1459. prot_P81449_exchange
   => prot_P81449  (cytoplasm)
   Genes: TIM11 [YDR322C-A]

1460. prot_P81450_exchange
   => prot_P81450  (cytoplasm)
   Genes: ATP18 [YML081C-A]

1461. prot_P81451_exchange
   => prot_P81451  (cytoplasm)
   Genes: ATP19 [YOL077W-A]

1462. prot_Q00055_exchange
   => prot_Q00055  (cytoplasm)
   Genes: GPD1 [YDL022W]

1463. prot_Q00711_exchange
   => prot_Q00711  (cytoplasm)
   Genes: SDH1 [YKL148C]

1464. prot_Q00764_exchange
   => prot_Q00764  (cytoplasm)
   Genes: TPS1 [YBR126C]

1465. prot_Q00955_exchange
   => prot_Q00955  (cytoplasm)
   Genes: ACC1 [YNR016C]

1466. prot_Q01217_exchange
   => prot_Q01217  (cytoplasm)
   Genes: ARG56 [YER069W]

1467. prot_Q01519_exchange
   => prot_Q01519  (cytoplasm)
   Genes: COX12 [YLR038C]

1468. prot_Q01574_exchange
   => prot_Q01574  (cytoplasm)
   Genes: ACS1 [YAL054C]

1469. prot_Q01662_exchange
   => prot_Q01662  (cytoplasm)
   Genes: MAP1 [YLR244C]

1470. prot_Q01976_exchange
   => prot_Q01976  (cytoplasm)
   Genes: YSA1 [YBR111C]

1471. ADP-ribose pyrophosphatase (EC 3.6.1.13) (ADP-ribose diphosphatase) (ADP-ribose phosphohydrolase) (Adenosine diphosphoribose pyrophosphatase) (ADPR-PPase) (No1)
   H2O + ADP-ribose + 7.9365e-06 prot_Q01976 => AMP + 2 H+ + D-ribofuranose 5-phosphate  (cytoplasm)
   Genes: YSA1 [YBR111C]

1472. ADP-ribose pyrophosphatase (EC 3.6.1.13) (ADP-ribose diphosphatase) (ADP-ribose phosphohydrolase) (Adenosine diphosphoribose pyrophosphatase) (ADPR-PPase) (reversible) (No1)
   AMP + 2 H+ + D-ribofuranose 5-phosphate + 3.5073e-05 prot_Q01976 => H2O + ADP-ribose  (cytoplasm)
   Genes: YSA1 [YBR111C]

1473. ADP-ribose transport
   ADP-ribose [cytoplasm] => ADP-ribose [nucleus]

1474. ADP-ribose transport (reversible)
   ADP-ribose [nucleus] => ADP-ribose [cytoplasm]

1475. ADP-ribose 1''-phosphate phosphatase (EC 3.1.3.84) (EC 3.2.2.-) ([Protein ADP-ribosylglutamate] hydrolase) (reversible) (arm)
   phosphate + ADP-ribose => pmet_r_4157_REV  (cytoplasm)
   Genes: POA1 [YBR022W] or PDL32 [YMR087W]

1476. ADP-ribose 1''-phosphate phosphatase (EC 3.1.3.84) (EC 3.2.2.-) ([Protein ADP-ribosylglutamate] hydrolase) (reversible) (No1)
   1.1871e-05 prot_P38218 + pmet_r_4157_REV => H2O + ADP-D-ribose 1''-phosphate  (cytoplasm)
   Genes: POA1 [YBR022W]

1477. ADP-ribose 1''-phosphate phosphatase (EC 3.1.3.84) (EC 3.2.2.-) ([Protein ADP-ribosylglutamate] hydrolase) (arm)
   H2O + ADP-D-ribose 1''-phosphate => pmet_r_4157  (cytoplasm)
   Genes: POA1 [YBR022W] or PDL32 [YMR087W]

1478. ADP-ribose 1''-phosphate phosphatase (EC 3.1.3.84) (EC 3.2.2.-) ([Protein ADP-ribosylglutamate] hydrolase) (No1)
   pmet_r_4157 + 1.1871e-05 prot_P38218 => phosphate + ADP-ribose  (cytoplasm)
   Genes: POA1 [YBR022W]

1479. ADP-ribose 1''-phosphate phosphatase (EC 3.1.3.84) (EC 3.2.2.-) ([Protein ADP-ribosylglutamate] hydrolase) (No2)
   pmet_r_4157 + 0.0099206 prot_Q04299 => phosphate + ADP-ribose  (cytoplasm)
   Genes: PDL32 [YMR087W]

1480. ADP-ribose 1''-phosphate phosphatase (EC 3.1.3.84) (EC 3.2.2.-) ([Protein ADP-ribosylglutamate] hydrolase) (reversible) (No2)
   0.0099206 prot_Q04299 + pmet_r_4157_REV => H2O + ADP-D-ribose 1''-phosphate  (cytoplasm)
   Genes: PDL32 [YMR087W]

1481. prot_Q02046_exchange
   => prot_Q02046  (cytoplasm)
   Genes: MTD1 [YKR080W]

1482. prot_Q02196_exchange
   => prot_Q02196  (cytoplasm)
   Genes: MET14 [YKL001C]

1483. prot_Q02207_exchange
   => prot_Q02207  (cytoplasm)
   Genes: FOX2 [YKR009C]

1484. 3-hydroxyacyl-CoA dehydrogenase (3-oxotetradecanoyl-CoA) (No1)
   (S)-3-hydroxytetradecanoyl-CoA [peroxisome] + NAD [peroxisome] + 7.1592e-07 prot_Q02207 [cytoplasm] => 3-oxotetradecanoyl-CoA [peroxisome] + H+ [peroxisome] + NADH [peroxisome]
   Genes: FOX2 [YKR009C]

1485. 2-enoyl-CoA hydratase (3-hydroxydecanoyl-CoA) (No1)
   H2O [peroxisome] + trans-dec-2-enoyl-CoA [peroxisome] + 7.1592e-07 prot_Q02207 [cytoplasm] => (R)-3-hydroxydecanoyl-CoA [peroxisome]
   Genes: FOX2 [YKR009C]

1486. 3-hydroxyacyl-CoA dehydrogenase (3-oxodecanoyl-CoA) (No1)
   (R)-3-hydroxydecanoyl-CoA [peroxisome] + NAD [peroxisome] + 7.1592e-07 prot_Q02207 [cytoplasm] => 3-oxodecanoyl-CoA [peroxisome] + H+ [peroxisome] + NADH [peroxisome]
   Genes: FOX2 [YKR009C]

1487. 2-enoyl-CoA hydratase (3-hydroxydodecanoyl-CoA) (No1)
   H2O [peroxisome] + trans-dodec-2-enoyl-CoA [peroxisome] + 7.1592e-07 prot_Q02207 [cytoplasm] => (R)-3-hydroxylauroyl-CoA [peroxisome]
   Genes: FOX2 [YKR009C]

1488. 3-hydroxyacyl-CoA dehydrogenase (3-oxododecanoyl-CoA) (No1)
   (R)-3-hydroxylauroyl-CoA [peroxisome] + NAD [peroxisome] + 7.1592e-07 prot_Q02207 [cytoplasm] => 3-oxolauroyl-CoA [peroxisome] + H+ [peroxisome] + NADH [peroxisome]
   Genes: FOX2 [YKR009C]

1489. 2-enoyl-CoA hydratase (3-hydroxytetradecanoyl-CoA) (No1)
   H2O [peroxisome] + trans-tetradec-2-enoyl-CoA [peroxisome] + 7.1592e-07 prot_Q02207 [cytoplasm] => (S)-3-hydroxytetradecanoyl-CoA [peroxisome]
   Genes: FOX2 [YKR009C]

1490. 2-enoyl-CoA hydratase (3-hydroxyhexadecanoyl-CoA) (No1)
   H2O [peroxisome] + hexadec-2-enoyl-CoA [peroxisome] + 7.1592e-07 prot_Q02207 [cytoplasm] => (S)-3-hydroxypalmitoyl-CoA [peroxisome]
   Genes: FOX2 [YKR009C]

1491. 3-hydroxyacyl-CoA dehydrogenase (3-oxohexadecanoyl-CoA) (No1)
   (S)-3-hydroxypalmitoyl-CoA [peroxisome] + NAD [peroxisome] + 7.1592e-07 prot_Q02207 [cytoplasm] => 3-oxopalmitoyl-CoA [peroxisome] + H+ [peroxisome] + NADH [peroxisome]
   Genes: FOX2 [YKR009C]

1492. 2-enoyl-CoA hydratase (3-hydroxyoctadecanoyl-CoA) (No1)
   H2O [peroxisome] + trans-octadec-2-enoyl-CoA [peroxisome] + 7.1592e-07 prot_Q02207 [cytoplasm] => 3-hydroxyoctadecanoyl-CoA [peroxisome]
   Genes: FOX2 [YKR009C]

1493. 3-hydroxyacyl-CoA dehydrogenase (3-oxooctadecanoyl-CoA) (No1)
   3-hydroxyoctadecanoyl-CoA [peroxisome] + NAD [peroxisome] + 7.1592e-07 prot_Q02207 [cytoplasm] => 3-oxooctadecanoyl-CoA [peroxisome] + H+ [peroxisome] + NADH [peroxisome]
   Genes: FOX2 [YKR009C]

1494. 2-enoyl-CoA hydratase (3-hydroxyhexacosanoyl-CoA) (No1)
   H2O [peroxisome] + trans-hexacos-2-enoyl-CoA [peroxisome] + 7.1592e-07 prot_Q02207 [cytoplasm] => (S)-3-hydroxyhexacosanoyl-CoA [peroxisome]
   Genes: FOX2 [YKR009C]

1495. 3-hydroxyacyl-CoA dehydrogenase (3-oxohexacosanoyl-CoA) (No1)
   (S)-3-hydroxyhexacosanoyl-CoA [peroxisome] + NAD [peroxisome] + 7.1592e-07 prot_Q02207 [cytoplasm] => 3-oxohexacosanoyl-CoA [peroxisome] + H+ [peroxisome] + NADH [peroxisome]
   Genes: FOX2 [YKR009C]

1496. 2-enoyl-CoA hydratase (3-hydroxybutanoyl-CoA) (No1)
   H2O [peroxisome] + but-2-enoyl-CoA [peroxisome] + 7.1592e-07 prot_Q02207 [cytoplasm] => (R)-3-hydroxybutanoyl-CoA [peroxisome]
   Genes: FOX2 [YKR009C]

1497. 3-hydroxyacyl-CoA dehydrogenase (3-oxobutanoyl-CoA) (No1)
   NAD [peroxisome] + (R)-3-hydroxybutanoyl-CoA [peroxisome] + 7.1592e-07 prot_Q02207 [cytoplasm] => H+ [peroxisome] + NADH [peroxisome] + acetoacetyl-CoA [peroxisome]
   Genes: FOX2 [YKR009C]

1498. 2-enoyl-CoA hydratase (3-hydroxyhexanoyl-CoA) (No1)
   H2O [peroxisome] + trans-hex-2-enoyl-CoA [peroxisome] + 7.1592e-07 prot_Q02207 [cytoplasm] => (R)-3-hydroxyhexanoyl-CoA [peroxisome]
   Genes: FOX2 [YKR009C]

1499. 3-hydroxyacyl-CoA dehydrogenase (3-oxohexanoyl-CoA) (No1)
   NAD [peroxisome] + (R)-3-hydroxyhexanoyl-CoA [peroxisome] + 7.1592e-07 prot_Q02207 [cytoplasm] => H+ [peroxisome] + NADH [peroxisome] + 3-oxohexanoyl-CoA [peroxisome]
   Genes: FOX2 [YKR009C]

1500. 2-enoyl-CoA hydratase (3-hydroxyoctanoyl-CoA) (No1)
   H2O [peroxisome] + trans-oct-2-enoyl-CoA [peroxisome] + 7.1592e-07 prot_Q02207 [cytoplasm] => (R)-3-hydroxyoctanoyl-CoA [peroxisome]
   Genes: FOX2 [YKR009C]

1501. 3-hydroxyacyl-CoA dehydrogenase (3-oxooctanoyl-CoA) (No1)
   NAD [peroxisome] + (R)-3-hydroxyoctanoyl-CoA [peroxisome] + 7.1592e-07 prot_Q02207 [cytoplasm] => H+ [peroxisome] + NADH [peroxisome] + 3-oxooctanoyl-CoA [peroxisome]
   Genes: FOX2 [YKR009C]

1502. 2-enoyl-CoA hydratase (3-hydroxyicosanoyl-CoA) (No1)
   H2O [peroxisome] + trans-icos-2-enoyl-CoA [peroxisome] + 7.1592e-07 prot_Q02207 [cytoplasm] => (R)-3-hydroxyicosanoyl-CoA [peroxisome]
   Genes: FOX2 [YKR009C]

1503. 3-hydroxyacyl-CoA dehydrogenase (3-oxoicosanoyl-CoA) (No1)
   NAD [peroxisome] + (R)-3-hydroxyicosanoyl-CoA [peroxisome] + 7.1592e-07 prot_Q02207 [cytoplasm] => H+ [peroxisome] + NADH [peroxisome] + 3-oxoicosanoyl-CoA [peroxisome]
   Genes: FOX2 [YKR009C]

1504. 2-enoyl-CoA hydratase (3-hydroxydocosanoyl-CoA) (No1)
   H2O [peroxisome] + trans-docos-2-enoyl-CoA [peroxisome] + 7.1592e-07 prot_Q02207 [cytoplasm] => (R)-3-hydroxydocosanoyl-CoA [peroxisome]
   Genes: FOX2 [YKR009C]

1505. 3-hydroxyacyl-CoA dehydrogenase (3-oxodocosanoyl-CoA) (No1)
   NAD [peroxisome] + (R)-3-hydroxydocosanoyl-CoA [peroxisome] + 7.1592e-07 prot_Q02207 [cytoplasm] => H+ [peroxisome] + NADH [peroxisome] + 3-oxodocosanoyl-CoA [peroxisome]
   Genes: FOX2 [YKR009C]

1506. 2-enoyl-CoA hydratase (3-hydroxytetracosanoyl-CoA) (No1)
   H2O [peroxisome] + trans-tetracos-2-enoyl-CoA [peroxisome] + 7.1592e-07 prot_Q02207 [cytoplasm] => (R)-3-hydroxytetracosanoyl-CoA [peroxisome]
   Genes: FOX2 [YKR009C]

1507. 3-hydroxyacyl-CoA dehydrogenase (3-oxotetracosanoyl-CoA) (No1)
   NAD [peroxisome] + (R)-3-hydroxytetracosanoyl-CoA [peroxisome] + 7.1592e-07 prot_Q02207 [cytoplasm] => H+ [peroxisome] + NADH [peroxisome] + 3-oxotetracosanoyl-CoA [peroxisome]
   Genes: FOX2 [YKR009C]

1508. 2-enoyl-CoA hydratase (3-hydroxy-cis-hexadec-9-enoyl-CoA) (No1)
   H2O [peroxisome] + trans-2,cis-9-hexadecadienoyl-CoA [peroxisome] + 7.1592e-07 prot_Q02207 [cytoplasm] => (R)-3-hydroxy-cis-hexadec-9-enoyl-CoA [peroxisome]
   Genes: FOX2 [YKR009C]

1509. 3-hydroxyacyl-CoA dehydrogenase (3-oxo-cis-hexadec-9-enoyl-CoA) (No1)
   NAD [peroxisome] + (R)-3-hydroxy-cis-hexadec-9-enoyl-CoA [peroxisome] + 7.1592e-07 prot_Q02207 [cytoplasm] => H+ [peroxisome] + NADH [peroxisome] + 3-oxo-cis-hexadec-9-enoyl-CoA [peroxisome]
   Genes: FOX2 [YKR009C]

1510. 2-enoyl-CoA hydratase (3-hydroxy-cis-tetradec-7-enoyl-CoA) (No1)
   H2O [peroxisome] + trans-2,cis-7-tetradecadienoyl-CoA [peroxisome] + 7.1592e-07 prot_Q02207 [cytoplasm] => (R)-3-hydroxy-cis-tetradec-7-enoyl-CoA [peroxisome]
   Genes: FOX2 [YKR009C]